One subsystem of YH_bin_32_pep (JianfengLiu1/Biohydrogen_GEMs_iMeta), a genome-scale metabolic model of an organism or community that the file does not name: 3 reactions and 2 genes.
The model file names no subsystems; reactions are grouped by the subsystem or pathway that their identifiers have in BiGG, VMH, KEGG or MetaCyc, so a group may be only a fragment of its pathway.

1. GDOCBIK
   Adenosyl cobinamide + GTP <-> Adenosyl cobinamide phosphate + GDP + H+  (cytosol)
   Genes: YH_bin_32_GM001524

2. SAMU3
   S-Adenosyl-L-methionine + 7 H+ + Uroporphyrinogen III -> S-Adenosyl-L-homocysteine + Precorrin-1  (cytosol)
   Genes: YH_bin_32_GM002399

3. ALMPC
   S-Adenosyl-L-methionine + Precorrin-1 -> S-Adenosyl-L-homocysteine + Dihydrosirohydrochlorin + 8 H+  (cytosol)
   Genes: YH_bin_32_GM002399

Subsystem: Vitamin B12 and protoheme metabolism